Beta-alanine metabolism in Staphylococcus aureus M0571
Subsystem of AGORA2 Staphylococcus aureus M0571, a genome-scale metabolic model of Staphylococcus aureus M0571, version 2.01. It holds 4 reactions and 3 genes.

- 4-Aminobutanal + H2O + NAD+ → 4-Aminobutanoate + 2 H+ + NADH in the cytosol. Aminobutyraldehyde Dehydrogenase (EC 1.2.1.-, 1.2.1.19, 1.2.1.3), encoded by UIK_RS06455 or UIK_RS05560.
- 4-Aminobutanal + H2O + NADP+ ⇌ 4-Aminobutanoate + 2 H+ + NADPH in the cytosol. 4-Aminobutyraldehyde:nad[c]+ oxidoreductase (EC 1.2.1.3), encoded by UIK_RS06455 or UIK_RS05560.
- L-aspartate + H+ → beta-alanine + CO2 in the cytosol. Aspartate 1-Decarboxylase (EC 4.1.1.11, 4.1.1.15), encoded by 1158536.3.915.peg.
- beta-Aminopropion aldehyde + H2O + NAD+ → beta-alanine + 2 H+ + NADH in the cytosol. Beta-Aminopropion Aldehyde:NAD+ Oxidoreductase, encoded by UIK_RS06455 or UIK_RS05560.